One subsystem of filtered-Reactions.tbl (DriesClose/Validation-PaRMMoSaHN), a genome-scale metabolic model of an organism or community that the file does not name: 8 reactions and 3 genes.

1. UTP:N-acetyl-alpha-D-glucosamine-1-phosphate uridylyltransferase, EC 2.7.7.23
   UTP + N-Acetyl-D-glucosamine1-phosphate <=> PPi + UDP-N-acetylglucosamine  (cytosol)

2. D-glucose-6-phosphate aldose-ketose-isomerase, EC 5.3.1.9
   D-glucose-6-phosphate <=> D-fructose-6-phosphate  (cytosol)
   Genes: BPNJPA_03435

3. L-glutamine:D-fructose-6-phosphate isomerase (deaminating), EC 2.6.1.16, 5.3.1.19
   L-Glutamine + D-fructose-6-phosphate <=> L-Glutamate + D-Glucosamine phosphate  (cytosol)
   Genes: BPNJPA_10070

4. L-glutamine:D-fructose-6-phosphate isomerase (deaminating), EC 2.6.1.16, 5.3.1.19
   L-Glutamine + 6-O-phosphonato-beta-D-fructofuranose <=> L-Glutamate + D-Glucosamine phosphate  (cytosol)
   Genes: BPNJPA_10070

5. D-Glucosamine 1-phosphate 1,6-phosphomutase, EC 5.4.2.10
   D-Glucosamine1-phosphate <=> D-Glucosamine phosphate  (cytosol)
   Genes: BPNJPA_01295

6. beta-D-Glucose 6-phosphate ketol-isomerase, EC 5.3.1.9
   beta-D-Glucose 6-phosphate <=> D-fructose-6-phosphate  (cytosol)
   Genes: BPNJPA_03435

7. alpha-D-Glucose 6-phosphate ketol-isomerase, EC 5.3.1.9
   D-glucose-6-phosphate <=> beta-D-Glucose 6-phosphate  (cytosol)
   Genes: BPNJPA_03435

8. alpha-D-Glucose 6-phosphate ketol-isomerase, EC 5.3.1.9
   6-O-phosphonato-alpha-D-glucopyranose <=> 6-O-phosphonato-beta-D-fructofuranose  (cytosol)
   Genes: BPNJPA_03435

Subsystem: UDP-N-acetyl-D-glucosamine biosynthesis I